One subsystem of EMBL GEMs Micromonospora aurantiaca ATCC 27029, a genome-scale metabolic model of Micromonospora aurantiaca ATCC 27029: 5 reactions and 4 genes.
The model file names no subsystems; reactions are grouped by the subsystem or pathway that their identifiers have in BiGG, VMH, KEGG or MetaCyc, so a group may be only a fragment of its pathway.

- Reduced FMN + O2 + Taurine → Aminoacetaldehyde + FMN + H+ + H2O + Sulfite in the cytosol. FMNH2 dependent monooxygenase, encoded by WP_013286734.1.
- Aminoacetaldehyde + H2O + NAD+ → Glycine + 2 H+ + NADH in the cytosol. Aminoacetaldehyde oxidation, encoded by WP_013284178.1.
- H2O + Bimane conjugated mycothiol (mtb) → 1D-myo-inositol 2-deoxy-D-glucopyranoside + Acetyl-cystine-bimane in the cytosol. MSHAMID, encoded by WP_013284135.1.
- Acetyl-CoA + Cys-1D-myo-inositol 2-deoxy-D-glucopyranoside → CoA + Mycothiol (reduced) in the cytosol. Mycothiol synthase, encoded by WP_013288825.1.
- 3 H2O + 3 NADP+ + Methanethiol ⇌ 4 H+ + Methanesulfonate + 3 NADPH in the cytosol. Metanesulfonate reductase  NADPH2 (EC 1.8.2.2), no gene assigned.

Subsystem: Sulfur metabolism